AGORA2 Moraxella catarrhalis 103P14B1: Phenylalanine metabolism
Organism: Moraxella catarrhalis 103P14B1
13 reactions and 16 genes.
Reactions are grouped by the subsystem they have in other AGORA2 strains.

1. 3-deoxy-D-arabino-heptulosonate 7-phosphate synthetase (DDPA), EC 4.1.2.15
   D-Erythrose 4-phosphate + H2O + Phosphoenolpyruvate → 2-Dehydro-3-deoxy-D-arabino-heptonate 7-phosphate + phosphate  (cytoplasm)
   Genes: unknown gene and E9K_RS08360 and unknown gene
   MetaNetX MNXR1486

2. 3-dehydroquinate synthase (DHQS), EC 4.2.3.4
   2-Dehydro-3-deoxy-D-arabino-heptonate 7-phosphate → 3-Dehydroquinate + phosphate  (cytoplasm)
   Genes: E9K_RS06805 or aroB [WP_003657652.1]
   MetaNetX MNXR1594

3. 3-dehydroquinate dehydratase, irreversible (DHQTi), EC 4.2.1.10
   3-Dehydroquinate → 3-Dehydroshikimate + H2O  (cytoplasm)
   Genes: E9K_RS04685 or WP_003657890.1
   MetaNetX MNXR55233

4. shikimate dehydrogenase (SHK3Dr), EC 1.1.1.25
   3-Dehydroshikimate + H+ + NADPH ⇌ NADP+ + Shikimate  (cytoplasm)
   Genes: E9K_RS02855 or WP_036350896.1
   MetaNetX MNXR55917

5. shikimate kinase (SHKK), EC 2.7.1.71
   ATP + Shikimate → ADP + H+ + Shikimate 5-phosphate  (cytoplasm)
   Genes: 857579.3.1519_1.peg
   MetaNetX MNXR4842

6. 3-phosphoshikimate 1-carboxyvinyltransferase (PSCVT), EC 2.5.1.19
   Phosphoenolpyruvate + Shikimate 5-phosphate ⇌ 5-O-(1-Carboxyvinyl)-3-phosphoshikimate + phosphate  (cytoplasm)
   Genes: 857579.3.1779_23_6.peg
   MetaNetX MNXR4464

7. chorismate synthase (CHORS), EC 4.2.3.5
   5-O-(1-Carboxyvinyl)-3-phosphoshikimate → chorismate + phosphate  (cytoplasm)
   Genes: 857579.3.1856_9.peg
   MetaNetX MNXR1160

8. chorismate mutase (CHORM), EC 5.4.99.5
   chorismate → Prephenate  (cytoplasm)
   Genes: 857579.3.1778_10_13.peg
   MetaNetX MNXR1159

9. L-arogenate:2-oxoglutarate aminotransferase (LARGNAT), EC 2.6.1.57
   L-Arogenate + Oxaloacetate ⇌ L-aspartate + Prephenate  (cytoplasm)
   Genes: 857579.3.1697_21.peg or 857579.3.944_20.peg
   MetaNetX MNXR8691

10. prephenate dehydratase (PPNDH), EC 4.2.1.51
   H+ + Prephenate → CO2 + H2O + keto-phenylpyruvate  (cytoplasm)
   Genes: 857579.3.1778_10_13.peg
   MetaNetX MNXR4404

11. Phenylalanine Transaminase (PHETA1), EC 2.6.1.1, 2.6.1.42, 2.6.1.5, 2.6.1.57, 2.6.1.58, 2.6.1.9
   2-Oxoglutarate + L-phenylalanine ⇌ L-glutamate + keto-phenylpyruvate  (cytoplasm)
   Genes: 857579.3.1697_21.peg or 857579.3.944_20.peg
   Rhea 25155; KEGG R00694; MetaNetX MNXR102631

12. 2-oxopent-4-enoate hydratase (OP4ENH), EC 4.2.1.80
   H2O + 2-Oxopent-4-enoate → 4-Hydroxy-2-oxopentanoate  (cytoplasm)
   Genes: WP_003656781.1
   MetaNetX MNXR69594

13. L-Phenylalanine ammonia-lyase (PhAL)
   L-phenylalanine ⇌ trans-Cinnamate + Ammonium  (cytoplasm)
   Genes: E9K_RS01120 or hutH [WP_003660862.1]

Genes: 857579.3.1778_10_13.peg, 857579.3.1856_9.peg, E9K_RS08360, E9K_RS06805, aroB, E9K_RS04685, WP_003657890.1, 857579.3.1697_21.peg, 857579.3.944_20.peg, WP_003656781.1, 857579.3.1779_23_6.peg, E9K_RS01120, hutH, E9K_RS02855, WP_036350896.1, 857579.3.1519_1.peg